Entner-Doudoroff pathway II (non-phosphorylative) in an organism or community that the file does not name
Subsystem of filtered-Reactions.tbl (DriesClose/Validation-PaRMMoSaHN), a genome-scale metabolic model of an organism or community that the file does not name. It holds 12 reactions and 5 genes.

1. D-gluconate hydro-lyase (2-dehydro-3-deoxy-D-gluconate-forming), EC 4.2.1.140, 4.2.1.39
   GLCN -> H2O + 2-keto-3-deoxygluconate  (cytosol)
   Genes: EABAIN_06470
   MetaNetX MNXR107047

2. 3-Phospho-D-erythronate hydro-lyase, EC 4.2.1.11
   3-Phospho-D-erythronate <-> H2O + Phosphoenol-4-deoxy-3-tetrulosonate  (cytosol)
   Genes: EABAIN_01580 or EABAIN_03285
   KEGG R04206; MetaNetX MNXR108733

3. ATP:(R)-glycerate 2-phosphotransferase, EC 2.7.1.31
   ATP + Glycerate -> H+ + ADP + 2-Phospho-D-glycerate  (cytosol)
   Genes: EABAIN_04605
   KEGG R08572; MetaNetX MNXR100329

4. 2-phospho-D-glycerate hydro-lyase (phosphoenolpyruvate-forming), EC 4.2.1.11
   2-Phospho-D-glycerate <-> H2O + Phosphoenolpyruvate  (cytosol)
   Genes: EABAIN_01580 or EABAIN_03285
   KEGG R00658; MetaNetX MNXR97932

5. ATP:pyruvate 2-O-phosphotransferase, EC 2.7.1.40
   H+ + ADP + Phosphoenolpyruvate -> Pyruvate + ATP  (cytosol)
   Genes: EABAIN_07170
   KEGG R00200; MetaNetX MNXR103371

6. GTP:pyruvate 2-O-phosphotransferase, EC 2.7.1.40
   H+ + Phosphoenolpyruvate + GDP -> Pyruvate + GTP  (cytosol)
   Genes: EABAIN_07170
   KEGG R00430; MetaNetX MNXR100460

7. CTP:pyruvate 2-O-phosphotransferase, EC 2.7.1.40
   H+ + Phosphoenolpyruvate + CDP -> Pyruvate + CTP  (cytosol)
   Genes: EABAIN_07170
   KEGG R00572; MetaNetX MNXR103373

8. UTP:pyruvate 2-O-phosphotransferase, EC 2.7.1.40
   H+ + UDP + Phosphoenolpyruvate -> Pyruvate + UTP  (cytosol)
   Genes: EABAIN_07170
   KEGG R00659; MetaNetX MNXR103372

9. ITP:pyruvate 2-O-phosphotransferase, EC 2.7.1.40
   H+ + Phosphoenolpyruvate + IDP -> Pyruvate + ITP  (cytosol)
   Genes: EABAIN_07170
   KEGG R00724; MetaNetX MNXR103374

10. dATP:pyruvate 2-O-phosphotransferase, EC 2.7.1.40
   H+ + Phosphoenolpyruvate + dADP -> Pyruvate + dATP  (cytosol)
   Genes: EABAIN_07170
   KEGG R01138; MetaNetX MNXR97145

11. dGTP:pyruvate 2-O-phosphotransferase, EC 2.7.1.40
   H+ + Phosphoenolpyruvate + dGDP -> Pyruvate + dGTP  (cytosol)
   Genes: EABAIN_07170
   KEGG R01858; MetaNetX MNXR95613

12. NTP:pyruvate O2-phosphotransferase, EC 2.7.1.40
   H+ + Phosphoenolpyruvate + NDP -> Pyruvate + NTP  (cytosol)
   Genes: EABAIN_07170
   KEGG R02320; MetaNetX MNXR107441